One subsystem of 328814.0 (lanl/friendlyNets), a genome-scale metabolic model of Alistipes shahii: 3 reactions and 5 genes.
The model file names no subsystems; reactions are grouped by the subsystem or pathway that their identifiers have in BiGG, VMH, KEGG or MetaCyc, so a group may be only a fragment of its pathway.

reaction | equation | compartment | EC | gene rule | PMID
(S)-methylmalonyl-CoA carboxy-lyase (propanoyl-CoA-forming) | D-methylmalonyl-CoA + H+ → Propionyl-CoA + CO2 | cytosol | 4.1.1.41, 4.1.1.94, 7.2.4.3 | WP_022061033.1 or WP_022062242.1 or WP_149887904.1 | -
glycerone-phosphate phosphate-lyase (methylglyoxal-forming) | Glycerone-phosphate → 2-Oxopropanal + Phosphate | cytosol | 4.2.3.3 | WP_015547750.1 | -
aldose reductase (methylglyoxal) | NADPH + H+ + 2-Oxopropanal ⇌ Acetol + NADP | cytosol | 1.1.1.- | WP_149887078.1 | -

Subsystem: Propanoate metabolism